SRR9205864.asm1 (Gibbons-Lab/2021_microbiome_course_data): Anaplerotic Reactions
Organism: an organism or community that the file does not name
5 reactions and 6 genes.
The model file names no subsystems; reactions are grouped by the subsystem or pathway that their identifiers have in BiGG, VMH, KEGG or MetaCyc, so a group may be only a fragment of its pathway.

- L-Malate + NAD+ -> CO2 + NADH + Pyruvate in the cytosol. Malic enzyme (NAD) (EC 1.1.1.38, 1.1.1.39), encoded by k141_3107_157.
- L-Malate + NADP+ -> CO2 + NADPH + Pyruvate in the cytosol. Malic enzyme (NADP) (EC 1.1.1.40), encoded by k141_3107_157.
- H2O + Diphosphate -> H+ + 2 Phosphate in the cytosol. Inorganic diphosphatase (EC 3.6.1.1), encoded by k141_2617_26 or k141_2756_47 or k141_2757_132 or k141_2922_143.
- H2O + Inorganic triphosphate -> H+ + Phosphate + Diphosphate in the cytosol. Inorganic triphosphatase (EC 3.6.1.25), encoded by k141_2617_26 or k141_2756_47.
- ATP + Oxaloacetate -> ADP + CO2 + Phosphoenolpyruvate in the cytosol. Phosphoenolpyruvate carboxykinase (EC 4.1.1.49), encoded by k141_3691_350.

Genes: k141_3107_157, k141_2617_26, k141_2756_47, k141_2757_132, k141_2922_143, k141_3691_350